Methane metabolism in Alteromonas mediterranea
Subsystem of mit1002_core_model (segrelab/GEM-utilities), a genome-scale metabolic model of Alteromonas mediterranea. It holds 3 reactions and 3 genes.
The model file names no subsystems; reactions are grouped by the subsystem or pathway that their identifiers have in BiGG, VMH, KEGG or MetaCyc, so a group may be only a fragment of its pathway.

- ATP + D-fructose-6-phosphate <=> ADP + D-fructose-1,6-bisphosphate in the cytosol. ATP:D-fructose-6-phosphate 1-phosphotransferase (EC 2.7.1.11), encoded by fig|314275.5.peg.1901.
- H2O + D-fructose-1,6-bisphosphate <=> H+ + D-fructose-6-phosphate + Phosphate in the cytosol. D-Fructose-1,6-bisphosphate 1-phosphohydrolase (EC 3.1.3.11), encoded by fig|314275.5.peg.219.
- D-fructose-1,6-bisphosphate <=> Glyceraldehyde3-phosphate + Glycerone-phosphate in the cytosol. D-Fructose-1,6-bisphosphate D-glyceraldehyde-3-phosphate-lyase (EC 4.1.2.13), encoded by fig|314275.5.peg.3126.